Mycoplasmoidaceae_MAG_06__testmultiplegenomes_RAST_fbamodel_SEED_model (TheMEMOLab/SalmonMicrobialGenomeAtlas_SMGA): Peptidoglycan biosynthesis
Organism: an organism or community that the file does not name
3 reactions.
The model file names no subsystems; reactions are grouped by the subsystem or pathway that their identifiers have in BiGG, VMH, KEGG or MetaCyc, so a group may be only a fragment of its pathway.

1. Undecaprenyl-diphosphate phosphohydrolase (rxn03901_c0), EC 3.6.1.27
   Bactoprenyl diphosphate + H2O -> 2 H+ + Phosphate + Undecaprenylphosphate  (cytosol_0)
   Genes: unknown gene

2. UDP N acetylmuramoyl L alanyl gamma D glutamyl meso 2 6 diaminopimeloyl D alanyl D alanine undecaprenyl phosphate phospho N acetylmuramoyl pentapeptide transferase (rxn03904_c0), EC 2.7.8.13
   UDP-N-acetylmuramoyl-L-alanyl-D-glutamyl-6-carboxy-L-lysyl-D-alanyl- D-alanine + Undecaprenylphosphate -> UMP + Undecaprenyl-diphospho-N-acetylmuramoyl-L-alanyl-D-glutamyl-meso-2-6-diaminopimeloyl-D-alanyl-D-alanine  (cytosol_0)
   Genes: unknown gene

3. UDP N acetyl D glucosamine undecaprenyl diphospho N acetylmuramoyl L alanyl gamma D glutamyl meso 2 6 diaminopimeloyl D alanyl D alanine 4 beta N acetylglucosaminlytransferase (rxn03408_c0), EC 2.4.1.227
   UDP-N-acetylglucosamine + Undecaprenyl-diphospho-N-acetylmuramoyl-L-alanyl-D-glutamyl-meso-2-6-diaminopimeloyl-D-alanyl-D-alanine -> UDP + Undecaprenyl-diphospho-N-acetylmuramoyl--N-acetylglucosamine-L-ala-D-glu-meso-2-6-diaminopimeloyl-D-ala-D-ala  (cytosol_0)
   Genes: unknown gene